One subsystem of SRR9221957.asm1 (Gibbons-Lab/2021_microbiome_course_data), a genome-scale metabolic model of an organism or community that the file does not name: 35 reactions and 17 genes.
The model file names no subsystems; reactions are grouped by the subsystem or pathway that their identifiers have in BiGG, VMH, KEGG or MetaCyc, so a group may be only a fragment of its pathway.

reaction | equation | compartment | EC | gene rule | PMID
2 methylbutanal dehydrogenase acid forming | 2 methylbutyraldehyde + H2O + Nicotinamide adenine dinucleotide <-> 2 methyl butanoic acid + 2 H+ + Nicotinamide adenine dinucleotide - reduced | cytosol | - | - | -
O3-Acetyl-L-serine acetate-lyase (adding hydrogen sulfide) | O-Acetyl-L-serine + Reduced thioredoxin + Thiosulfate -> Acetate + L-Cysteine + Sulfite + Oxidized thioredoxin + H+ | cytosol | - | k79_102_8 | -
Aspartate transaminase | 2-Oxoglutarate + L-Cysteine -> L-Glutamate + Mercaptopyruvate | cytosol | - | k79_153_39 | -
Acetyldiaminopimelate transaminase | 2-Oxoglutarate + N6 Acetyl LL 2 6 diaminoheptanedioate + H+ <-> N Acetyl L 2 amino 6 oxopimelate + L-Glutamate | cytosol | - | - | -
Aminopeptidase | Ala L glu L + H2O <-> L-Alanine + L-Glutamate | cytosol | - | k79_21_34 | -
Aminopeptidase | Ala L asp L + H2O <-> L-Alanine + L-Aspartate | cytosol | - | k79_21_34 | -
Aminopeptidase | H2O + H+ + Met L ala L C8H16N2O3S <-> L-Alanine + L-Methionine | cytosol | - | k79_21_34 | -
Aminopeptidase | Gly asp L + H2O <-> L-Aspartate + Glycine | cytosol | - | k79_21_34 | -
L-Aspartate 2-oxoglutarate aminotransferase | L-Arogenate + Oxaloacetate <-> L-Aspartate + Prephenate + H+ | cytosol | - | k79_119_13 | -
Argininosuccinate synthase, reversible | L-Aspartate + ATP + L-Citrulline -> AMP + N(omega)-(L-Arginino)succinate + Diphosphate + H+ | cytosol | - | - | -
Aminopeptidase | Gly asn L + H2O <-> L-Asparagine + Glycine | cytosol | - | k79_21_34 | -
Aminopeptidase | Gly glu L + H2O <-> L-Glutamate + Glycine | cytosol | - | k79_21_34 | -
Ornithine transacetylase | N2-Acetyl-L-ornithine + L-Glutamate <-> N-Acetyl-L-glutamate + Ornithine | cytosol | 2.3.1.35 | - | -
Aminopeptidase | Gly pro L C7H12N2O3 + H2O -> Glycine + H+ + L-Proline | cytosol | - | k79_21_34 | -
Aminopeptidase | H2O + Proline-histidine-glutamine tripeptide -> L-Glutamate + L-Histidine + L-Proline | cytosol | - | k79_21_34 | -
Aminopeptidase | H2O + Serine-glutamine-glycine tripeptide -> L-Glutamate + Glycine + L-Serine | cytosol | - | k79_21_34 | -
Aspartate-semialdehyde dehydrogenase | 4-Phospho-L-aspartate + Nicotinamide adenine dinucleotide phosphate - reduced + H+ <-> L-Aspartate 4-semialdehyde + Nicotinamide adenine dinucleotide phosphate + Phosphate | cytosol | - | k79_160_14 | -
Carbamoyl-phosphate synthase (glutamine-hydrolysing) | 2 ATP + L-Glutamine + H2O + Bicarbonate -> 2 ADP + Carbamoyl phosphate + L-Glutamate + 2 H+ + Phosphate | cytosol | - | k79_57_43 and k79_57_44 | -
3-deoxy-D-arabino-heptulosonate 7-phosphate synthetase | D-Erythrose 4-phosphate + H2O + Phosphoenolpyruvate -> 2-Dehydro-3-deoxy-D-arabino-heptonate 7-phosphate + Phosphate | cytosol | - | k79_77_44 | -
3-dehydroquinate synthase | 2-Dehydro-3-deoxy-D-arabino-heptonate 7-phosphate -> 3-Dehydroquinate + Phosphate | cytosol | - | k79_74_17 | -
Histidinol-phosphatase | H2O + L-Histidinol phosphate -> L-Histidinol + Phosphate | cytosol | - | k79_123_2 | -
Pyridoxal-5-phosphate synthase | Glyceraldehyde 3-phosphate + L-Glutamine + Alpha-D-Ribose 5-phosphate -> L-Glutamate + 3 H2O + H+ + Phosphate + Pyridoxal 5'-phosphate | cytosol | - | k79_56_49 and k79_56_50 | -
Pyridoxal-5-phosphate synthase | Glyceraldehyde 3-phosphate + L-Glutamine + D-Ribulose 5-phosphate -> L-Glutamate + 3 H2O + H+ + Phosphate + Pyridoxal 5'-phosphate | cytosol | - | k79_56_49 and k79_56_50 | -
2 oxobutanoyl coa phosphotransacetylation | 2-Methylbutanoyl-CoA + Phosphate -> 2 methylbutanoyl p + Coenzyme A | cytosol | - | k79_13_28 | -
2 methylbutanoyl p acyl kinase | 2 methylbutanoyl p + ADP -> 2 methyl butanoic acid + ATP | cytosol | - | k79_130_8 | -
Isovaleryl coa phosphotransacetylation | Isovaleryl-CoA + Phosphate -> Coenzyme A + Isovaleryl phosphate | cytosol | - | k79_13_28 | -
Isovaleryl p acyl kinase | ADP + Isovaleryl phosphate -> 3 methylbutanoic acid + ATP | cytosol | - | k79_130_8 | -
Isobutyryl phosphotransacetylase | Isobutyryl-CoA + Phosphate -> Coenzyme A + Isobutyryl phosphate | cytosol | - | k79_13_28 | -
Isobutyryl p acyl kinase | ADP + Isobutyryl phosphate -> 2 methylpropanoic acid + ATP | cytosol | - | k79_130_8 | -
2 methylpropanoic acid transport H symport | 2 methylpropanoic acid [cytosol] + H+ [cytosol] <-> 2 methylpropanoic acid [extracellular space] + H+ [extracellular space] | several | - | - | -
Shikimate kinase | ATP + Shikimate -> ADP + Shikimate 5-phosphate + H+ | cytosol | - | k79_66_51 | -
3-phosphoshikimate 1-carboxyvinyltransferase | Phosphoenolpyruvate + Shikimate 5-phosphate <-> 5-O-(1-Carboxyvinyl)-3-phosphoshikimate + Phosphate | cytosol | - | k79_74_18 | -
Chorismate synthase | 5-O-(1-Carboxyvinyl)-3-phosphoshikimate -> Chorismate + Phosphate | cytosol | - | k79_74_16 | -
Phenylpyruvate oxidation chemical | O2 + Phenylpyruvate -> Benzaldehyde + H+ + Oxalate | cytosol | - | - | -
Phosphoserine:homoserine phosphotransferase | L-Homoserine + O-Phospho-L-serine -> O-Phospho-L-homoserine + L-Serine | cytosol | - | - | -

Subsystem: Amino Acid Metabolism